Tyrosine, Tryptophan, and Phenylalanine Metabolism in Escherichia coli str. K-12 substr. MG1655
Subsystem of iML1515_NMN_GAPN_anaerobic (SystemsBioinformatics/CatProductsAnalysis), a genome-scale metabolic model of Escherichia coli str. K-12 substr. MG1655. It holds 24 reactions and 24 genes.
The model file names no subsystems; reactions are grouped by the subsystem or pathway that their identifiers have in BiGG, VMH, KEGG or MetaCyc, so a group may be only a fragment of its pathway.

1. 3-deoxy-D-arabino-heptulosonate 7-phosphate synthetase, EC 2.5.1.54
   D-Erythrose 4-phosphate + H2O + Phosphoenolpyruvate → 2-Dehydro-3-deoxy-D-arabino-heptonate 7-phosphate + Phosphate  (cytosol)
   Genes: aroF [b2601] or aroG [b0754] or aroH [b1704]

2. 3-dehydroquinate synthase, EC 4.2.3.4
   2-Dehydro-3-deoxy-D-arabino-heptonate 7-phosphate → 3-Dehydroquinate + Phosphate  (cytosol)
   Genes: aroB [b3389]

3. 3-dehydroquinate dehydratase, irreversible, EC 4.2.1.10
   3-Dehydroquinate → 3-Dehydroshikimate + H2O  (cytosol)
   Genes: aroD [b1693]

4. Shikimate dehydrogenase, EC 1.1.1.25, 1.1.1.282
   3-Dehydroshikimate + H+ + NADPH ⇌ NADP+ + Shikimate  (cytosol)
   Genes: aroE [b3281] or ydiB [b1692]

5. Shikimate kinase, EC 2.7.1.71
   ATP + Shikimate → ADP + H+ + Shikimate 5-phosphate  (cytosol)
   Genes: aroK [b3390] or aroL [b0388]

6. 3-phosphoshikimate 1-carboxyvinyltransferase, EC 2.5.1.19
   Phosphoenolpyruvate + Shikimate 5-phosphate ⇌ 5-O-(1-Carboxyvinyl)-3-phosphoshikimate + Phosphate  (cytosol)
   Genes: aroA [b0908]

7. Chorismate synthase, EC 4.2.3.5
   5-O-(1-Carboxyvinyl)-3-phosphoshikimate → Chorismate + Phosphate  (cytosol)
   Genes: aroC [b2329]

8. Anthranilate synthase, EC 4.1.3.27
   Chorismate + L-Glutamine → Anthranilate + L-Glutamate + H+ + Pyruvate  (cytosol)
   Genes: trpD [b1263] and trpE [b1264]

9. Anthranilate phosphoribosyltransferase, EC 2.4.2.18
   Anthranilate + 5-Phospho-alpha-D-ribose 1-diphosphate → Diphosphate + N-(5-Phospho-D-ribosyl)anthranilate  (cytosol)
   Genes: trpD [b1263]

10. Phosphoribosylanthranilate isomerase (irreversible), EC 5.3.1.24
   N-(5-Phospho-D-ribosyl)anthranilate → 1-(2-Carboxyphenylamino)-1-deoxy-D-ribulose 5-phosphate  (cytosol)
   Genes: trpC [b1262]

11. Indole-3-glycerol-phosphate synthase, EC 4.1.1.48
   1-(2-Carboxyphenylamino)-1-deoxy-D-ribulose 5-phosphate + H+ → C'-(3-Indolyl)-glycerol 3-phosphate + CO2 + H2O  (cytosol)
   Genes: trpC [b1262]

12. Tryptophan synthase (indoleglycerol phosphate), EC 4.1.2.8, 4.2.1.20
   C'-(3-Indolyl)-glycerol 3-phosphate → Glyceraldehyde 3-phosphate + Indole  (cytosol)
   Genes: trpA [b1260] and trpB [b1261]

13. Tryptophanase (L-tryptophan), EC 4.1.99.1
   H2O + L-Tryptophan ⇌ Indole + Ammonium + Pyruvate  (cytosol)
   Genes: tnaA [b3708]

14. Tryptophan synthase (indole), EC 4.2.1.122, 4.2.1.20
   Indole + L-Serine → H2O + L-Tryptophan  (cytosol)
   Genes: trpA [b1260] and trpB [b1261]

15. Tryptophan synthase (indoleglycerol phosphate), EC 4.2.1.20
   C'-(3-Indolyl)-glycerol 3-phosphate + L-Serine → Glyceraldehyde 3-phosphate + H2O + L-Tryptophan  (cytosol)
   Genes: trpA [b1260] and trpB [b1261]

16. Acetyl-CoA:anthranilate acetyltransferase
   Acetyl-CoA + Anthranilate → N-Acetylanthranilate + CoA  (cytosol)
   Genes: nhoA [b1463]

17. Phenylalanine transaminase, EC 2.6.1.57, 2.6.1.5, 2.6.1.9, 2.6.1.1
   2-Oxoglutarate + L-Phenylalanine ⇌ L-Glutamate + Phenylpyruvate  (cytosol)
   Genes: tyrB [b4054] or aspC [b0928] or ilvE [b3770]

18. Tyrosine transaminase, EC 2.6.1.57, 2.6.1.5, 2.6.1.9, 2.6.1.1
   2-Oxoglutarate + L-Tyrosine ⇌ 3-(4-Hydroxyphenyl)pyruvate + L-Glutamate  (cytosol)
   Genes: tyrB [b4054] or aspC [b0928] or ilvE [b3770]

19. Chorismate mutase, EC 5.4.99.5
   Chorismate → Prephenate  (cytosol)
   Genes: pheA [b2599] or tyrA [b2600]

20. Prephenate dehydratase, EC 4.2.1.91, 4.2.1.51
   H+ + Prephenate → CO2 + H2O + Phenylpyruvate  (cytosol)
   Genes: pheA [b2599]

21. Prephenate dehydrogenase, EC 1.3.1.12
   NAD+ + Prephenate → 3-(4-Hydroxyphenyl)pyruvate + CO2 + NADH  (cytosol)
   Genes: tyrA [b2600]

22. Phospho-L-tyrosine phosphatase (periplasmic)
   H2O + Phosphotyrosine → Phosphate + L-Tyrosine  (periplasm)
   Genes: aphA [b4055]

23. Quinate dehydrogenase (NADP)
   NADP+ + Quinate → 3-Dehydroquinate + 2 H+ + NADPH  (cytosol)
   Genes: ydiB [b1692]

24. Quinate dehydrogenase, EC 1.1.1.24, 1.1.1.282
   NAD+ + Quinate → 3-Dehydroquinate + 2 H+ + NADH  (cytosol)
   Genes: ydiB [b1692]

Genes: aroE, ydiB, tnaA, trpA, trpB, aroA, trpD, trpE, pheA, tyrA, aroC, trpC, aroD, aroF, aroG, aroH, tyrB, aspC, ilvE, nhoA, aphA, aroK, aroL, aroB